One subsystem of universe_draft (cdanielmachado/carveme), a genome-scale metabolic model of an organism or community that the file does not name: 36 reactions.
The model file names no subsystems; reactions are grouped by the subsystem or pathway that their identifiers have in BiGG, VMH, KEGG or MetaCyc, so a group may be only a fragment of its pathway.

1. Alpha-carotene hydroxylase (zeinoxanthin forming), EC 1.14.99
   H+ + O2 + Alpha-Carotene + NADPH <-> H2O + NADP+ + Zeinoxanthin  (thylakoid)

2. Zeinoxanthin hydroxylase, EC 1.14.99.45
   H+ + O2 + NADPH + Zeinoxanthin <-> H2O + Lutein + NADP+  (thylakoid)

3. Cryptoxanthin hydroxylase, EC 1.14.99.45
   H+ + O2 + Alpha-Cryptoxanthin + NADPH <-> H2O + Lutein + NADP+  (thylakoid)

4. Lutein hydroxylase
   H+ + O2 + Lutein + NADPH <-> H2O + Loroxanthin + NADP+  (thylakoid)

5. Alpha-carotene hydroxylase (alpha-cryptoxanthin forming), EC 1.14.99
   H+ + O2 + Alpha-Carotene + NADPH <-> H2O + Alpha-Cryptoxanthin + NADP+  (thylakoid)

6. Lycopene cyclase (beta-carotene producing), EC 5.5.1.19
   Gamma-Carotene <-> Beta-Carotene  (thylakoid)

7. Beta-carotene hydroxylase
   H+ + O2 + Beta-Carotene + NADPH <-> H2O + Beta-Cryptoxanthin + NADP+  (thylakoid)

8. Beta-Cryptoxanthin hydroxylase
   H+ + O2 + Beta-Cryptoxanthin + NADPH <-> H2O + NADP+ + Zeaxanthin  (thylakoid)

9. Antheraxanthin:ascorbate oxidoreductase, EC 1.23.5.1
   Antheraxanthin + L-Ascorbate <-> H2O + Dhdascb c + Zeaxanthin  (thylakoid)

10. Violaxanthin:ascorbate oxidoreductase, EC 1.23.5.1
   L-Ascorbate + Violaxanthin <-> H2O + Antheraxanthin + Dhdascb c  (thylakoid)

11. Antheraxanthin,NADH:oxygen oxidoreductase, EC 1.14.13.90
   H+ + O2 + Antheraxanthin + NADPH <-> H2O + NADP+ + Violaxanthin  (thylakoid)

12. Neoxanthin synthase, EC 5.3.99.9
   Violaxanthin <-> Neoxanthin  (thylakoid)

13. Zeaxanthin,NADH:oxygen oxidoreductase, EC 1.14.13.90
   H+ + O2 + NADPH + Zeaxanthin <-> H2O + Antheraxanthin + NADP+  (thylakoid)

14. Beta-carotene ketolase
   O2 + Beta-Carotene + Reduced ferredoxin <-> 2 H+ + H2O + Echinenone + Oxidized ferredoxin  (thylakoid)

15. Geranylgeranyl-diphosphate geranylgeranyl-diphosphate geranylgeranyltransferase, EC 2.5.1.99
   2 Geranylgeranyl diphosphate <-> Diphosphate + Prephytoene diphosphate  (cytosol)

16. Prephytoene diphosphate geranylgeranyl-diphosphategeranylgeranyltransferase
   Prephytoene diphosphate <-> Diphosphate + Phytoene  (cytosol)

17. Phytoene dehydrogenase
   NAD+ + Phytoene <-> H+ + NADH + Phytofluene  (cytosol)

18. Phytoene dehydrogenase(2)
   NADP+ + Phytoene <-> H+ + NADPH + Phytofluene  (cytosol)

19. Phytofluene dehydrogenase
   NAD+ + Phytofluene <-> H+ + NADH + Zeta-Carotene  (cytosol)

20. Phytofluene dehydrogenase(2)
   NADP+ + Phytofluene <-> H+ + NADPH + Zeta-Carotene  (cytosol)

21. Zeta-carotene desaturase
   H+ + NADPH + O2 + Zeta-Carotene <-> 2 H2O + NADP+ + Neurosporene  (cytosol)

22. Zeta-carotene desaturase(2)
   H+ + NADPH + O2 + Neurosporene <-> 2 H2O + NADP+ + Lycopene  (cytosol)

23. Lycopene cyclase, EC 5.5.1.19
   Lycopene <-> Gamma-Carotene  (cytosol)

24. Gamma carotene bcyclase, EC 5.5.1.19
   Gamma-Carotene <-> Beta-Carotene  (cytosol)

25. Beta-carotene hydroxylase
   H+ + NADPH + O2 + Beta-Carotene <-> H2O + NADP+ + Beta-Cryptoxanthin  (cytosol)

26. Beta-carotene hydroxylase
   H+ + NADPH + O2 + Beta-Cryptoxanthin <-> H2O + NADP+ + Zeaxanthin  (cytosol)

27. Beta-carotene ketolase, EC 1.13.99, 1.14.99
   O2 + Beta-Carotene <-> H2O + Echinenone  (cytosol)

28. Phytoene synthase
   2 Geranylgeranyl diphosphate <-> 2 H+ + Phytoene + 2 Diphosphate  (chloroplast)

29. Phytoene desaturase (1)
   Phytoene + Plastoquinone <-> Phytofluene + Plastoquinol  (chloroplast)

30. Phytoene desaturase (2)
   Phytofluene + Plastoquinone <-> Plastoquinol + Zeta-Carotene  (chloroplast)

31. Neurosporene oxidoreductase
   Neurosporene + O2 + Plastoquinol <-> 2 H2O + Lycopene + Plastoquinone  (chloroplast)

32. Lycopene cyclase (delta-carotene producing), EC 5.5.1.18
   Lycopene <-> Delta-Carotene  (chloroplast)

33. Lycopene cyclase (alpha-carotene producing), EC 5.5.1.19
   Delta-Carotene <-> Alpha-Carotene  (chloroplast)

34. Lycopene cyclase (epsilon-carotene producing), EC 5.5.1.18
   Delta-Carotene <-> Epsilon-Carotene  (chloroplast)

35. Lycopene cyclase (gamma-carotene producing), EC 5.5.1.19
   Lycopene <-> Gamma-Carotene  (chloroplast)

36. Zeta-carotene desaturase
   O2 + Plastoquinol + Zeta-Carotene <-> 2 H2O + Neurosporene + Plastoquinone  (chloroplast)

Subsystem: Carotenoid biosynthesis